# Amino sugar and nucleotide sugar metabolism - Thermoanaerobacterium thermosaccharolyticum M0795
KEGG pathway tto00520
Organism: Thermoanaerobacterium thermosaccharolyticum M0795 (Prokaryotes > Bacteria > Clostridia > Thermoanaerobacterium)
Derived from the reference map by orthology, which does not show that the pathway is active here.
Class: Metabolism > Glycan biosynthesis and metabolism

UDP-MurNAc biosynthesis, Fru-6P => UDP-MurNAc (module M00995, complete in this genome)
1) D-Fructose 6-phosphate => D-Glucosamine 6-phosphate. L-Glutamine + D-Fructose 6-phosphate <=> L-Glutamate + D-Glucosamine 6-phosphate (R00768, EC 2.6.1.16). Catalysed by glutamine---fructose-6-phosphate transaminase (isomerizing): Thethe_00491.
2) D-Glucosamine 6-phosphate <=> alpha-D-Glucosamine 1-phosphate. alpha-D-Glucosamine 1-phosphate <=> D-Glucosamine 6-phosphate (R02060, EC 5.4.2.10). Catalysed by phosphoglucosamine mutase: Thethe_00490.
3) alpha-D-Glucosamine 1-phosphate => N-Acetyl-alpha-D-glucosamine 1-phosphate. Acetyl-CoA + alpha-D-Glucosamine 1-phosphate <=> CoA + N-Acetyl-alpha-D-glucosamine 1-phosphate (R05332, EC 2.3.1.157). Catalysed by bifunctional UDP-N-acetylglucosamine pyrophosphorylase / glucosamine-1-phosphate N-acetyltransferase: Thethe_00176.
4) N-Acetyl-alpha-D-glucosamine 1-phosphate => UDP-N-acetyl-alpha-D-glucosamine. UTP + N-Acetyl-alpha-D-glucosamine 1-phosphate <=> Diphosphate + UDP-N-acetyl-alpha-D-glucosamine (R00416, EC 2.7.7.23). Catalysed by bifunctional UDP-N-acetylglucosamine pyrophosphorylase / glucosamine-1-phosphate N-acetyltransferase: Thethe_00176.
5) UDP-N-acetyl-alpha-D-glucosamine => UDP-N-acetyl-3-(1-carboxyvinyl)-D-glucosamine. Phosphoenolpyruvate + UDP-N-acetyl-alpha-D-glucosamine <=> UDP-N-acetyl-3-(1-carboxyvinyl)-D-glucosamine + Orthophosphate (R00660, EC 2.5.1.7). Catalysed by UDP-N-acetylglucosamine 1-carboxyvinyltransferase: Thethe_02576, Thethe_02712, Thethe_01775.
6) UDP-N-acetyl-3-(1-carboxyvinyl)-D-glucosamine => UDP-N-acetylmuramate. UDP-N-acetylmuramate + NAD+ <=> UDP-N-acetyl-3-(1-carboxyvinyl)-D-glucosamine + NADH + H+ (R03191, EC 1.3.1.98). Catalysed by UDP-N-acetylmuramate dehydrogenase: Thethe_00728. Alternatively: UDP-N-acetylmuramate + NADP+ <=> UDP-N-acetyl-3-(1-carboxyvinyl)-D-glucosamine + NADPH + H+ (R03192, EC 1.3.1.98). Catalysed by UDP-N-acetylmuramate dehydrogenase: Thethe_00728.

UDP-Glc biosynthesis, Glc => UDP-Glc (module M00549, complete in this genome)
1) alpha-D-Glucose => alpha-D-Glucose 6-phosphate. ATP + alpha-D-Glucose <=> ADP + alpha-D-Glucose 6-phosphate (R01786, EC 2.7.1.2). Catalysed by glucokinase: Thethe_01906, Thethe_00073, Thethe_00638.
2) alpha-D-Glucose 6-phosphate <=> D-Glucose 1-phosphate. D-Glucose 1-phosphate <=> alpha-D-Glucose 6-phosphate (R00959, EC 5.4.2.2). Catalysed by phosphomannomutase / phosphoglucomutase: Thethe_00968.
3) D-Glucose 1-phosphate <=> UDP-glucose. UTP + D-Glucose 1-phosphate <=> Diphosphate + UDP-glucose (R00289, EC 2.7.7.9). Catalysed by UTP--glucose-1-phosphate uridylyltransferase: Thethe_00973, Thethe_02090.

GDP-Man biosynthesis, Fru-6P => GDP-Man (module M01000, complete in this genome)
1) D-Fructose 6-phosphate <=> D-Mannose 6-phosphate. D-Mannose 6-phosphate <=> D-Fructose 6-phosphate (R00772, EC 5.3.1.8). Catalysed by mannose-6-phosphate isomerase: Thethe_02026.
2) D-Mannose 6-phosphate <=> D-Mannose 1-phosphate (R01818, EC 5.4.2.8). Catalysed by phosphomannomutase / phosphoglucomutase: Thethe_00968; mannose-1-phosphate guanylyltransferase / phosphomannomutase: Thethe_00569.
3) D-Mannose 1-phosphate <=> GDP-mannose. GTP + D-Mannose 1-phosphate <=> Diphosphate + GDP-mannose (R00885, EC 2.7.7.13). Catalysed by mannose-1-phosphate guanylyltransferase: Thethe_00059; mannose-1-phosphate guanylyltransferase: Thethe_00871; mannose-1-phosphate guanylyltransferase / phosphomannomutase: Thethe_00569.

UDP-Gal biosynthesis, Gal => UDP-Gal (module M00554, complete in this genome)
1) alpha-D-Galactose => alpha-D-Galactose 1-phosphate. ATP + alpha-D-Galactose <=> ADP + alpha-D-Galactose 1-phosphate (R01092, EC 2.7.1.6). Catalysed by galactokinase: Thethe_00671.
2) alpha-D-Galactose 1-phosphate <=> UDP-alpha-D-galactose. UDP-glucose + alpha-D-Galactose 1-phosphate <=> D-Glucose 1-phosphate + UDP-alpha-D-galactose (R00955, EC 2.7.7.12). Catalysed by UDPglucose--hexose-1-phosphate uridylyltransferase: Thethe_00670, Thethe_02469.

Further reactions
* UDP-glucose => UDP-glucuronate. UDP-glucose + H2O + 2 NAD+ <=> UDP-glucuronate + 2 NADH + 2 H+ (R00286, EC 1.1.1.22). Catalysed by UDPglucose 6-dehydrogenase: Thethe_00869.
* UDP-glucose <=> UDP-alpha-D-galactose (R00291, EC 5.1.3.2). Catalysed by UDP-glucose 4-epimerase: Thethe_00672.
* D-Glucosamine 6-phosphate => D-Fructose 6-phosphate. D-Glucosamine 6-phosphate + H2O <=> D-Fructose 6-phosphate + Ammonia (R00765, EC 3.5.99.6). Catalysed by glucosamine-6-phosphate deaminase: Thethe_01621.
* UDP-N-acetyl-alpha-D-glucosamine <=> UDP-N-acetyl-D-mannosamine (R00420, EC 5.1.3.14). Catalysed by UDP-N-acetylglucosamine 2-epimerase (non-hydrolysing): Thethe_02578.
* N-Acetyl-D-mannosamine 6-phosphate <=> N-Acetyl-D-glucosamine 6-phosphate. N-Acetyl-D-glucosamine 6-phosphate <=> N-Acetyl-D-mannosamine 6-phosphate (R02087, EC 5.1.3.9). Catalysed by N-acylglucosamine-6-phosphate 2-epimerase: Thethe_01908.
* N-Acetyl-D-glucosamine 6-phosphate => D-Glucosamine 6-phosphate. N-Acetyl-D-glucosamine 6-phosphate + H2O <=> D-Glucosamine 6-phosphate + Acetate (R02059, EC 3.5.1.25). Catalysed by N-acetylglucosamine-6-phosphate deacetylase: Thethe_02290, Thethe_02000.
* N-Acetyl-D-glucosamine => N-Acetyl-D-glucosamine 6-phosphate. Protein N(pi)-phospho-L-histidine + N-Acetyl-D-glucosamine <=> Protein histidine + N-Acetyl-D-glucosamine 6-phosphate (R05199, EC 2.7.1.193). Catalysed by sugar PTS system EIIA component: Thethe_02400, Thethe_02310; N-acetylglucosamine PTS system EIICBA or EIICB component: Thethe_02311.
* N-Acetylmuramic acid 6-phosphate <=> N-Acetyl-D-glucosamine 6-phosphate. (R)-Lactate + N-Acetyl-D-glucosamine 6-phosphate <=> N-Acetylmuramic acid 6-phosphate + H2O (R08555, EC 4.2.1.126). Catalysed by N-acetylmuramic acid 6-phosphate etherase: Thethe_02397.
* N-Acetylmuramate => N-Acetylmuramic acid 6-phosphate. N-Acetylmuramate + Protein N(pi)-phospho-L-histidine <=> N-Acetylmuramic acid 6-phosphate + Protein histidine (R08559, EC 2.7.1.192). Catalysed by sugar PTS system EIIA component: Thethe_02400, Thethe_02310.
* alpha-D-Glucose 6-phosphate <=> beta-D-Fructose 6-phosphate (R02740, EC 5.3.1.9). Catalysed by glucose-6-phosphate isomerase: Thethe_00781.
* alpha-D-Glucose 6-phosphate <=> D-Fructose 6-phosphate (R13199, EC 5.3.1.9). Catalysed by glucose-6-phosphate isomerase: Thethe_00781.
* 1,4-beta-D-Xylan => D-Xylose. D-Xylose + 1,4-beta-D-Xylan <=> 1,4-beta-D-Xylan + H2O (R01433, EC 3.2.1.37). Catalysed by xylan 1,4-beta-xylosidase: Thethe_00943; xylan 1,4-beta-xylosidase: Thethe_00942.
* Arabinan => L-Arabinose. Arabinan + H2O <=> Arabinan + L-Arabinose (R01762, EC 3.2.1.55). Catalysed by alpha-L-arabinofuranosidase: Thethe_00653, Thethe_00657, Thethe_00311.
* D-Mannose => D-Mannose 6-phosphate. Protein N(pi)-phospho-L-histidine + D-Mannose <=> Protein histidine + D-Mannose 6-phosphate (R02630, EC 2.7.1.191). Catalysed by mannose PTS system EIIA component: Thethe_01742; mannose PTS system EIIC component: Thethe_01740; mannose PTS system EIID component: Thethe_01739.
* GDP-L-fucose <=> GDP-4-dehydro-6-deoxy-D-mannose. GDP-L-fucose + NADP+ <=> GDP-4-dehydro-6-deoxy-D-mannose + NADPH + H+ (R05692, EC 1.1.1.271). Catalysed by GDP-L-fucose synthase: Thethe_00868.
* D-Fructose => D-Fructose 6-phosphate. ATP + D-Fructose <=> ADP + D-Fructose 6-phosphate (R00760, EC 2.7.1.4). Catalysed by fructokinase: Thethe_00437.
* D-Glucose => alpha-D-Glucose 6-phosphate. Protein N(pi)-phospho-L-histidine + D-Glucose <=> Protein histidine + alpha-D-Glucose 6-phosphate (R02738, EC 2.7.1.199). Catalysed by sugar PTS system EIIA component: Thethe_02400, Thethe_02310.

Other genes on the map
* Thethe_00855: sialic acid synthase [K05304; EC 2.5.1.56, 2.5.1.57, 2.5.1.132]
* Thethe_00866: GDP-mannose 4,6-dehydratase [K01711; EC 4.2.1.47]

Modules complete in this genome
* UDP-Glc biosynthesis, Glc => UDP-Glc (M00549)
* UDP-Gal biosynthesis, Gal => UDP-Gal (M00554)
* UDP-GlcNAc biosynthesis, prokaryotes, Fru-6P => UDP-GlcNAc (M00909)
* UDP-MurNAc biosynthesis, Fru-6P => UDP-MurNAc (M00995)
* GDP-Man biosynthesis, Fru-6P => GDP-Man (M01000)
